Microbial metabolism in diverse environments - Klebsiella electrica (part 3 of 3)
KEGG pathway ree01120
Organism: Klebsiella electrica (Prokaryotes > Bacteria > Enterobacteria > Klebsiella)
Projected from a reference pathway through KEGG orthologs, so not all of it need apply to this organism.

## Further reactions
UDP-glucose <=> UDP-glucuronate. UDP-glucose + H2O + 2 NAD+ <=> UDP-glucuronate + 2 NADH + 2 H+ (R00286, EC 1.1.1.22). Catalysed by UDPglucose 6-dehydrogenase: ugd (electrica_01690).
O-Phospho-L-serine <=> L-Serine. O-Phospho-L-serine + H2O <=> L-Serine + Orthophosphate (R00582, EC 3.1.3.3). Catalysed by phosphoserine phosphatase: serB_2 (electrica_04335).
(R)-Lactate <=> Pyruvate. (R)-Lactate + NAD+ <=> Pyruvate + NADH + H+ (R00704, EC 1.1.1.28). Catalysed by D-lactate dehydrogenase (quinone): dld (electrica_01581); D-lactate dehydrogenase: ldhA (electrica_02734).
Ethanol <=> Acetaldehyde. Ethanol + NADP+ <=> Acetaldehyde + NADPH + H+ (R00746, EC 1.1.1.2). Catalysed by alcohol/geraniol dehydrogenase (NADP+): adhC2 (electrica_04519); alcohol dehydrogenase (NADP+): yahK (electrica_00063).
Ethanol <=> Acetaldehyde. Ethanol + NAD+ <=> Acetaldehyde + NADH + H+ (R00754, EC 1.1.1.1). Catalysed by S-(hydroxymethyl)glutathione dehydrogenase / alcohol dehydrogenase: frmA; acetaldehyde dehydrogenase / alcohol dehydrogenase: adhE_4; alcohol dehydrogenase: adhB_2 (electrica_01759), dhaT (electrica_02962).
D-Fructose 1-phosphate <=> Glycerone phosphate. D-Fructose 1-phosphate <=> Glycerone phosphate + D-Glyceraldehyde (R02568, EC 4.1.2.13). Catalysed by fructose-bisphosphate aldolase, class II: gatY, fbaA_1, fbaA_2, fbaA_3; fructose-bisphosphate aldolase, class I: fbaB.
D-Glucose 1-phosphate <=> alpha-D-Glucose. D-Glucose 1-phosphate + H2O <=> alpha-D-Glucose + Orthophosphate (R00947, EC 3.1.3.10). Catalysed by glucose-1-phosphatase: agp (electrica_03245); glucose-1-phosphatase: yihX (electrica_04998).
alpha-D-Glucose <=> beta-D-Glucose (R01602, EC 5.1.3.3). Catalysed by aldose 1-epimerase: electrica_01241, galM (electrica_03571).
D-Glucono-1,5-lactone <=> D-Gluconic acid. D-Glucono-1,5-lactone + H2O <=> D-Gluconic acid (R01519, EC 3.1.1.17). Catalysed by gluconolactonase: gnl (electrica_00163).
beta-D-Glucose <=> beta-D-Glucose 6-phosphate. ATP + beta-D-Glucose <=> ADP + beta-D-Glucose 6-phosphate (R01600, EC 2.7.1.2). Catalysed by glucokinase: glk (electrica_01383).
alpha-D-Glucose <=> alpha-D-Glucose 6-phosphate. ATP + alpha-D-Glucose <=> ADP + alpha-D-Glucose 6-phosphate (R01786, EC 2.7.1.2). Catalysed by glucokinase: glk.
D-Glucose 1-phosphate <=> alpha-D-Glucose 6-phosphate (R00959, EC 5.4.2.2). Catalysed by phosphoglucomutase: pgm_1 (electrica_03618), pgm_2 (electrica_05227).
Butanal <=> Butanoyl-CoA. Butanal + CoA + NAD+ <=> Butanoyl-CoA + NADH + H+ (R01172, EC 1.2.1.10). Catalysed by acetaldehyde dehydrogenase (acetylating): adhE_5; acetaldehyde dehydrogenase / alcohol dehydrogenase: adhE_4; acetaldehyde dehydrogenase: mhpF.
myo-Inositol <=> 2,4,6/3,5-Pentahydroxycyclohexanone. myo-Inositol + NAD+ <=> 2,4,6/3,5-Pentahydroxycyclohexanone + NADH + H+ (R01183, EC 1.1.1.18). Catalysed by myo-inositol 2-dehydrogenase / D-chiro-inositol 1-dehydrogenase: iolG (electrica_04533).
2,4,6/3,5-Pentahydroxycyclohexanone <=> 3D-3,5/4-Trihydroxycyclohexane-1,2-dione. 2,4,6/3,5-Pentahydroxycyclohexanone <=> 3D-3,5/4-Trihydroxycyclohexane-1,2-dione + H2O (R02782, EC 4.2.1.44). Catalysed by inosose dehydratase: iolE (electrica_04532).
3D-3,5/4-Trihydroxycyclohexane-1,2-dione <=> 5-Deoxy-D-glucuronate. 3D-3,5/4-Trihydroxycyclohexane-1,2-dione + H2O <=> 5-Deoxy-D-glucuronate (R08603, EC 3.7.1.22). Catalysed by 3D-(3,5/4)-trihydroxycyclohexane-1,2-dione acylhydrolase (decyclizing): iolD (electrica_04534).
5-Deoxy-D-glucuronate <=> 2-Deoxy-5-keto-D-gluconic acid (R08503, EC 5.3.1.30). Catalysed by 5-deoxy-glucuronate isomerase: iolB (electrica_04538).
2-Deoxy-5-keto-D-gluconic acid <=> 2-Deoxy-5-keto-D-gluconic acid 6-phosphate. 2-Deoxy-5-keto-D-gluconic acid + ATP <=> 2-Deoxy-5-keto-D-gluconic acid 6-phosphate + ADP (R05661, EC 2.7.1.92). Catalysed by 5-dehydro-2-deoxygluconokinase: iolC (electrica_04535).
Benzoyl phosphate <=> Benzoate. Benzoyl phosphate + H2O <=> Benzoate + Orthophosphate (R01421, EC 3.6.1.7). Catalysed by acylphosphatase: yccX (electrica_03323).
D-Glucuronate <=> D-Fructuronate (R01482, EC 5.3.1.12). Catalysed by glucuronate isomerase: uxaC_1, uxaC_2.
Pyridoxine <=> Pyridoxal. Pyridoxine + NADP+ <=> Pyridoxal + NADPH + H+ (R01708, EC 1.1.1.65). Catalysed by pyridoxine 4-dehydrogenase: ydbC (electrica_00844).
Pyridoxamine <=> Pyridoxal. Pyridoxamine + H2O + Oxygen <=> Pyridoxal + Ammonia + Hydrogen peroxide (R01710, EC 1.4.3.5). Catalysed by pyridoxamine 5'-phosphate oxidase: pdxH (electrica_02278).
Pyridoxine <=> Pyridoxal. Pyridoxine + Oxygen <=> Pyridoxal + Hydrogen peroxide (R01711, EC 1.4.3.5). Catalysed by pyridoxamine 5'-phosphate oxidase: pdxH.
L-Homoserine <=> O-Phospho-L-homoserine. ATP + L-Homoserine <=> ADP + O-Phospho-L-homoserine (R01771, EC 2.7.1.39). Catalysed by homoserine kinase: thrB (electrica_04321).
O-Phospho-L-homoserine <=> L-Threonine. O-Phospho-L-homoserine + H2O <=> L-Threonine + Orthophosphate (R01466, EC 4.2.3.1). Catalysed by threonine synthase: thrC (electrica_04320).
L-Threonine <=> Glycine. L-Threonine <=> Glycine + Acetaldehyde (R00751, EC 4.1.2.48). Catalysed by threonine aldolase: ltaE (electrica_03415).
L-Homoserine <=> L-Aspartate 4-semialdehyde. L-Homoserine + NAD+ <=> L-Aspartate 4-semialdehyde + NADH + H+ (R01773, EC 1.1.1.3). Catalysed by bifunctional aspartokinase / homoserine dehydrogenase 1: thrA; bifunctional aspartokinase / homoserine dehydrogenase 2: metL.
L-Homoserine <=> L-Aspartate 4-semialdehyde. L-Homoserine + NADP+ <=> L-Aspartate 4-semialdehyde + NADPH + H+ (R01775, EC 1.1.1.3). Catalysed by bifunctional aspartokinase / homoserine dehydrogenase 1: thrA; bifunctional aspartokinase / homoserine dehydrogenase 2: metL.
L-Homoserine <=> O-Succinyl-L-homoserine. Succinyl-CoA + L-Homoserine <=> CoA + O-Succinyl-L-homoserine (R01777, EC 2.3.1.46). Catalysed by homoserine O-succinyltransferase/O-acetyltransferase: metA (electrica_04794).
Pectin <=> Pectate. Pectin + n H2O <=> n Methanol + Pectate (R02362, EC 3.1.1.11). Catalysed by pectinesterase: ybhC (electrica_03552).
Pectate <=> Digalacturonate. Pectate + H2O <=> Digalacturonate + Pectate (R02360, EC 3.2.1.15). Catalysed by polygalacturonase: pehA (electrica_01601).
Pectate <=> 4-(4-Deoxy-alpha-D-gluc-4-enuronosyl)-D-galacturonate. Pectate <=> 4-(4-Deoxy-alpha-D-gluc-4-enuronosyl)-D-galacturonate + Pectate (R02361, EC 4.2.2.9). Catalysed by pectate disaccharide-lyase: pelX (electrica_05046).
4-(4-Deoxy-alpha-D-gluc-4-enuronosyl)-D-galacturonate <=> 5-Dehydro-4-deoxy-D-glucuronate. 4-(4-Deoxy-alpha-D-gluc-4-enuronosyl)-D-galacturonate <=> 2 5-Dehydro-4-deoxy-D-glucuronate (R04382, EC 4.2.2.6). Catalysed by oligogalacturonide lyase: ogl (electrica_00850).
D-Mannonate <=> D-Fructuronate. D-Mannonate + NAD+ <=> D-Fructuronate + NADH + H+ (R02454, EC 1.1.1.57). Catalysed by fructuronate reductase: por_2 (electrica_02381).
epsilon-Caprolactone <=> 6-Hydroxyhexanoic acid. epsilon-Caprolactone + H2O <=> 6-Hydroxyhexanoic acid (R03751, EC 3.1.1.17). Catalysed by gluconolactonase: gnl.
4-Hydroxyphenylacetate <=> 3,4-Dihydroxyphenylacetate. 4-Hydroxyphenylacetate + Oxygen + NADH + H+ <=> 3,4-Dihydroxyphenylacetate + NAD+ + H2O (R02698, EC 1.14.14.9). Catalysed by 4-hydroxyphenylacetate 3-monooxygenase: hpaB (electrica_04380); flavin reductase (NADH): hpaC (electrica_04381).
N-Succinyl-LL-2,6-diaminoheptanedioate <=> LL-2,6-Diaminoheptanedioate. N-Succinyl-LL-2,6-diaminoheptanedioate + H2O <=> Succinate + LL-2,6-Diaminoheptanedioate (R02734, EC 3.5.1.18). Catalysed by succinyl-diaminopimelate desuccinylase: dapE (electrica_01332), argE_3 (electrica_02444).
LL-2,6-Diaminoheptanedioate <=> meso-2,6-Diaminoheptanedioate (R02735, EC 5.1.1.7). Catalysed by diaminopimelate epimerase: dapF (electrica_04881).
meso-2,6-Diaminoheptanedioate <=> L-Lysine. meso-2,6-Diaminoheptanedioate <=> L-Lysine + CO2 (R00451, EC 4.1.1.20). Catalysed by diaminopimelate decarboxylase: lysA (electrica_00864).
Oxamate + Carbamoyl phosphate <=> Oxalureate. Carbamoyl phosphate + Oxamate <=> Orthophosphate + Oxalureate (R02937, EC 2.1.3.5). Catalysed by oxamate carbamoyltransferase: atzE (electrica_03269).
D-Fructose <=> D-Fructose 1-phosphate. Protein N(pi)-phospho-L-histidine + D-Fructose <=> Protein histidine + D-Fructose 1-phosphate (R03232, EC 2.7.1.202). Catalysed by fructose PTS system EIIA component: fruA_1 (electrica_00069); fructose PTS system EIIB component: manP_1 (electrica_00070); fructose PTS system EIIBC or EIIC component: fruA_2 (electrica_00071), fruA_3 (electrica_00103), fruA_4 (electrica_01550).
2-Carboxy-2,5-dihydro-5-oxofuran-2-acetate <=> 3-Carboxy-cis,cis-muconate (R03307, EC 5.5.1.2). Catalysed by 3-carboxy-cis,cis-muconate cycloisomerase: pcaB_2 (electrica_02332).
2-Carboxy-2,5-dihydro-5-oxofuran-2-acetate <=> 2-Oxo-2,3-dihydrofuran-5-acetate. 2-Carboxy-2,5-dihydro-5-oxofuran-2-acetate <=> 2-Oxo-2,3-dihydrofuran-5-acetate + CO2 (R03470, EC 4.1.1.44). Catalysed by 4-carboxymuconolactone decarboxylase: electrica_02334, electrica_02611, electrica_03066, electrica_04948.
D-Allose <=> D-Allose 6-phosphate. ATP + D-Allose <=> ADP + D-Allose 6-phosphate (R03576, EC 2.7.1.55). Catalysed by allose kinase: alsK (electrica_04708).
D-Allose 6-phosphate <=> D-Allulose 6-phosphate (R09030, EC 5.3.1.6). Catalysed by ribose 5-phosphate isomerase B: ywlF.
D-Allulose 6-phosphate <=> D-Fructose 6-phosphate (R09031, EC 5.1.3.-). Catalysed by D-allulose-6-phosphate 3-epimerase: alsE (electrica_04707).
Geraniol <=> Geranial. Geraniol + NADP+ <=> Geranial + NADPH + H+ (R03581, EC 1.1.1.183). Catalysed by alcohol/geraniol dehydrogenase (NADP+): adhC2.
7-Methyl-3-oxo-6-octenoyl-CoA <=> 5-Methylhex-4-enoyl-CoA + Acetyl-CoA. 7-Methyl-3-oxo-6-octenoyl-CoA + CoA <=> 5-Methylhex-4-enoyl-CoA + Acetyl-CoA (R08091, EC 2.3.1.16). Catalysed by acetyl-CoA acyltransferase: fadI, fadA.
(2E)-5-Methylhexa-2,4-dienoyl-CoA <=> 3-Hydroxy-5-methylhex-4-enoyl-CoA. (2E)-5-Methylhexa-2,4-dienoyl-CoA + H2O <=> 3-Hydroxy-5-methylhex-4-enoyl-CoA (R08093, EC 4.2.1.17). Catalysed by enoyl-CoA hydratase: paaF; 3-hydroxyacyl-CoA dehydrogenase / enoyl-CoA hydratase / 3-hydroxybutyryl-CoA epimerase: fadJ; 3-hydroxyacyl-CoA dehydrogenase / enoyl-CoA hydratase / 3-hydroxybutyryl-CoA epimerase / enoyl-CoA isomerase: fadB.
3-Hydroxy-5-methylhex-4-enoyl-CoA <=> 5-Methyl-3-oxo-4-hexenoyl-CoA. 3-Hydroxy-5-methylhex-4-enoyl-CoA + NAD+ <=> 5-Methyl-3-oxo-4-hexenoyl-CoA + NADH + H+ (R08094, EC 1.1.1.35). Catalysed by 3-hydroxyacyl-CoA dehydrogenase / enoyl-CoA hydratase / 3-hydroxybutyryl-CoA epimerase: fadJ; 3-hydroxyacyl-CoA dehydrogenase / enoyl-CoA hydratase / 3-hydroxybutyryl-CoA epimerase / enoyl-CoA isomerase: fadB.
5-Methyl-3-oxo-4-hexenoyl-CoA <=> 3-Methylcrotonyl-CoA. 5-Methyl-3-oxo-4-hexenoyl-CoA + CoA <=> 3-Methylcrotonyl-CoA + Acetyl-CoA (R08095, EC 2.3.1.16). Catalysed by acetyl-CoA acyltransferase: fadI, fadA.
4-Hydroxyphenylglyoxylate <=> 4-Hydroxybenzaldehyde. 4-Hydroxyphenylglyoxylate <=> 4-Hydroxybenzaldehyde + CO2 (R02672, EC 4.1.1.7). Catalysed by benzoylformate decarboxylase: mdlC (electrica_01940).
O-Phospho-L-serine <=> 3-Phosphonooxypyruvate. O-Phospho-L-serine + 2-Oxoglutarate <=> 3-Phosphonooxypyruvate + L-Glutamate (R04173, EC 2.6.1.52). Catalysed by phosphoserine aminotransferase: serC (electrica_03376).
2,3,4,5-Tetrahydrodipicolinate <=> (2S,4S)-4-Hydroxy-2,3,4,5-tetrahydrodipicolinate. 2,3,4,5-Tetrahydrodipicolinate + NAD+ + H2O <=> (2S,4S)-4-Hydroxy-2,3,4,5-tetrahydrodipicolinate + NADH + H+ (R04198, EC 1.17.1.8). Catalysed by 4-hydroxy-tetrahydrodipicolinate reductase: dapB (electrica_04296).
2,3,4,5-Tetrahydrodipicolinate <=> (2S,4S)-4-Hydroxy-2,3,4,5-tetrahydrodipicolinate. 2,3,4,5-Tetrahydrodipicolinate + NADP+ + H2O <=> (2S,4S)-4-Hydroxy-2,3,4,5-tetrahydrodipicolinate + NADPH + H+ (R04199, EC 1.17.1.8). Catalysed by 4-hydroxy-tetrahydrodipicolinate reductase: dapB.
3-Chloro-cis,cis-muconate <=> Protoanemonin. 3-Chloro-cis,cis-muconate <=> Protoanemonin + Hydrochloric acid + CO2 (R05390, EC 5.5.1.1). Catalysed by muconate cycloisomerase: catB.
Protoanemonin <=> cis-Acetylacrylate. Protoanemonin + H2O <=> cis-Acetylacrylate (R05510, EC 3.1.1.45). Catalysed by carboxymethylenebutenolidase: clcD_1 (electrica_00664), clcD_2 (electrica_04863).
2,3,4,5-Tetrahydrodipicolinate <=> N-Succinyl-2-L-amino-6-oxoheptanedioate. Succinyl-CoA + 2,3,4,5-Tetrahydrodipicolinate + H2O <=> CoA + N-Succinyl-2-L-amino-6-oxoheptanedioate (R04365, EC 2.3.1.117). Catalysed by 2,3,4,5-tetrahydropyridine-2,6-dicarboxylate N-succinyltransferase: dapD (electrica_04168).
N-Succinyl-LL-2,6-diaminoheptanedioate <=> N-Succinyl-2-L-amino-6-oxoheptanedioate. N-Succinyl-LL-2,6-diaminoheptanedioate + 2-Oxoglutarate <=> N-Succinyl-2-L-amino-6-oxoheptanedioate + L-Glutamate (R04475, EC 2.6.1.17). Catalysed by acetylornithine/N-succinyldiaminopimelate aminotransferase: argD (electrica_00358).
cis-4-Carboxymethylenebut-2-en-4-olide <=> 2-Maleylacetate. cis-4-Carboxymethylenebut-2-en-4-olide + H2O <=> 2-Maleylacetate (R03893, EC 3.1.1.45). Catalysed by carboxymethylenebutenolidase: clcD_1, clcD_2.
4-Methylmuconolactone <=> 3-Methyl-cis,cis-hexadienedioate (R05300, EC 5.5.1.1). Catalysed by muconate cycloisomerase: catB.
trans-3-Chloro-2-propene-1-ol <=> trans-3-Chloroallyl aldehyde. trans-3-Chloro-2-propene-1-ol + NAD+ <=> trans-3-Chloroallyl aldehyde + NADH + H+ (R05233, EC 1.1.1.1). Catalysed by S-(hydroxymethyl)glutathione dehydrogenase / alcohol dehydrogenase: frmA; acetaldehyde dehydrogenase / alcohol dehydrogenase: adhE_4; alcohol dehydrogenase: adhB_2, dhaT.
cis-3-Chloro-2-propene-1-ol <=> cis-3-Chloroallyl aldehyde. cis-3-Chloro-2-propene-1-ol + NAD+ <=> cis-3-Chloroallyl aldehyde + NADH + H+ (R05234, EC 1.1.1.1). Catalysed by S-(hydroxymethyl)glutathione dehydrogenase / alcohol dehydrogenase: frmA; acetaldehyde dehydrogenase / alcohol dehydrogenase: adhE_4; alcohol dehydrogenase: adhB_2, dhaT.
Phenylacetaldehyde <=> Phenylacetic acid. Phenylacetaldehyde + NAD+ + H2O <=> Phenylacetic acid + NADH + H+ (R02536, EC 1.2.1.39). Catalysed by phenylacetaldehyde dehydrogenase: feaB_1 (electrica_02724), feaB_2 (electrica_03756).
Benzoylacetyl-CoA <=> Benzoyl-CoA. Benzoylacetyl-CoA + CoA <=> Benzoyl-CoA + Acetyl-CoA (R05506, EC 2.3.1.16). Catalysed by acetyl-CoA acyltransferase: fadI, fadA.
3-(2,3-Dihydroxyphenyl)propanoate <=> 2-Hydroxy-6-oxonona-2,4-diene-1,9-dioate. 3-(2,3-Dihydroxyphenyl)propanoate + Oxygen <=> 2-Hydroxy-6-oxonona-2,4-diene-1,9-dioate (R04376, EC 1.13.11.16). Catalysed by 2,3-dihydroxyphenylpropionate 1,2-dioxygenase: mhpB.
3-(3-Hydroxyphenyl)propanoic acid <=> 3-(2,3-Dihydroxyphenyl)propanoate. 3-(3-Hydroxyphenyl)propanoic acid + Oxygen + NADH + H+ <=> 3-(2,3-Dihydroxyphenyl)propanoate + H2O + NAD+ (R06786, EC 1.14.13.127). Catalysed by 3-(3-hydroxy-phenyl)propionate hydroxylase: mhpA.
Phenylpropanoate <=> cis-3-(Carboxy-ethyl)-3,5-cyclo-hexadiene-1,2-diol. Phenylpropanoate + Oxygen + NADH + H+ <=> cis-3-(Carboxy-ethyl)-3,5-cyclo-hexadiene-1,2-diol + NAD+ (R06782, EC 1.14.12.19). Catalysed by 3-phenylpropionate/trans-cinnamate dioxygenase ferredoxin reductase component: hcaD; 3-phenylpropionate/trans-cinnamate dioxygenase subunit alpha: hcaE; 3-phenylpropionate/trans-cinnamate dioxygenase subunit beta: hcaF; 3-phenylpropionate/trans-cinnamate dioxygenase ferredoxin component: hcaC.
cis-3-(Carboxy-ethyl)-3,5-cyclo-hexadiene-1,2-diol <=> 3-(2,3-Dihydroxyphenyl)propanoate. cis-3-(Carboxy-ethyl)-3,5-cyclo-hexadiene-1,2-diol + NAD+ <=> 3-(2,3-Dihydroxyphenyl)propanoate + NADH + H+ (R06784, EC 1.3.1.87). Catalysed by 2,3-dihydroxy-2,3-dihydrophenylpropionate dehydrogenase: hcaB.
4-Chlorocatechol <=> 3-Chloro-cis,cis-muconate. 4-Chlorocatechol + Oxygen <=> 3-Chloro-cis,cis-muconate (R04258, EC 1.13.11.1). Catalysed by catechol 1,2-dioxygenase: catA.
cis-2-Chloro-4-carboxymethylenebut-2-en-1,4-olide <=> 2-Chloromaleylacetate. cis-2-Chloro-4-carboxymethylenebut-2-en-1,4-olide + H2O <=> 2-Chloromaleylacetate (R05511, EC 3.1.1.45). Catalysed by carboxymethylenebutenolidase: clcD_1, clcD_2.
trans-4-Carboxymethylenebut-2-en-4-olide <=> 2-Maleylacetate. trans-4-Carboxymethylenebut-2-en-4-olide + H2O <=> 2-Maleylacetate (R06838, EC 3.1.1.45). Catalysed by carboxymethylenebutenolidase: clcD_1, clcD_2.
Urea-1-carboxylate <=> CO2. Urea-1-carboxylate + H2O <=> 2 CO2 + 2 Ammonia (R00005, EC 3.5.1.54). Catalysed by allophanate hydrolase: atzF (electrica_02560).
D-Mannonate <=> 2-Dehydro-3-deoxy-D-gluconate. D-Mannonate <=> 2-Dehydro-3-deoxy-D-gluconate + H2O (R05606, EC 4.2.1.8). Catalysed by mannonate dehydratase: uxuA_1 (electrica_01537), uxuA_2 (electrica_04458).
2,5-Dichloro-carboxymethylenebut-2-en-4-olide <=> 2,5-Dichloro-4-oxohex-2-enedioate. 2,5-Dichloro-carboxymethylenebut-2-en-4-olide + H2O <=> 2,5-Dichloro-4-oxohex-2-enedioate (R06835, EC 3.1.1.45). Catalysed by carboxymethylenebutenolidase: clcD_1, clcD_2.
1-Hydroxymethylnaphthalene <=> 1-Naphthaldehyde. 1-Hydroxymethylnaphthalene + NAD+ <=> 1-Naphthaldehyde + NADH + H+ (R06917, EC 1.1.1.1). Catalysed by S-(hydroxymethyl)glutathione dehydrogenase / alcohol dehydrogenase: frmA; acetaldehyde dehydrogenase / alcohol dehydrogenase: adhE_4; alcohol dehydrogenase: adhB_2, dhaT.
(2-Naphthyl)methanol <=> 2-Naphthaldehyde. (2-Naphthyl)methanol + NAD+ <=> 2-Naphthaldehyde + NADH + H+ (R06927, EC 1.1.1.1). Catalysed by S-(hydroxymethyl)glutathione dehydrogenase / alcohol dehydrogenase: frmA; acetaldehyde dehydrogenase / alcohol dehydrogenase: adhE_4; alcohol dehydrogenase: adhB_2, dhaT.
Phenylacetonitrile <=> 2-Phenylacetamide. Phenylacetonitrile + H2O <=> 2-Phenylacetamide (R07854, EC 4.2.1.84). Catalysed by nitrile hydratase subunit alpha: nhhA; nitrile hydratase subunit beta: nthB.
2-Phenylacetamide <=> Phenylacetic acid. 2-Phenylacetamide + H2O <=> Phenylacetic acid + Ammonia (R02540, EC 3.5.1.4). Catalysed by amidase: electrica_03208, mdlY_2.
alpha-Oxo-benzeneacetic acid <=> Benzaldehyde. alpha-Oxo-benzeneacetic acid <=> Benzaldehyde + CO2 (R01764, EC 4.1.1.7). Catalysed by benzoylformate decarboxylase: mdlC.
Bromoxynil <=> 3,5-Dibromo-4-hydroxybenzamide. Bromoxynil + H2O <=> 3,5-Dibromo-4-hydroxybenzamide (R07780, EC 4.2.1.84). Catalysed by nitrile hydratase subunit alpha: nhhA; nitrile hydratase subunit beta: nthB.
Benzonitrile <=> Benzamide. Benzonitrile + H2O <=> Benzamide (R05596, EC 4.2.1.84). Catalysed by nitrile hydratase subunit alpha: nhhA; nitrile hydratase subunit beta: nthB.
Benzamide <=> Benzoate. Benzamide + H2O <=> Benzoate + Ammonia (R05590, EC 3.5.1.4). Catalysed by amidase: electrica_03208, mdlY_2.
Trinitrotoluene <=> 4-Hydroxylamino-2,6-dinitrotoluene. Trinitrotoluene + 2 NADPH + 2 H+ <=> 4-Hydroxylamino-2,6-dinitrotoluene + 2 NADP+ + H2O (R08014, EC 1.-.-.-). Catalysed by nitroreductase: nfsA (electrica_03441); nitroreductase / dihydropteridine reductase: nfnB (electrica_03749); N-ethylmaleimide reductase: nemA (electrica_02263).
Trinitrotoluene <=> 4-Hydroxylamino-2,6-dinitrotoluene. Trinitrotoluene + 2 NADH + 2 H+ <=> 4-Hydroxylamino-2,6-dinitrotoluene + 2 NAD+ + H2O (R08017, EC 1.-.-.-). Catalysed by nitroreductase: nfsA; nitroreductase / dihydropteridine reductase: nfnB; N-ethylmaleimide reductase: nemA.
Trinitrotoluene <=> 2-Hydroxylamino-4,6-dinitrotoluene. Trinitrotoluene + 2 NADH + 2 H+ <=> 2-Hydroxylamino-4,6-dinitrotoluene + 2 NAD+ + H2O (R08042, EC 1.-.-.-). Catalysed by nitroreductase: nfsA; nitroreductase / dihydropteridine reductase: nfnB; N-ethylmaleimide reductase: nemA.
Nerol <=> cis-Citral. Nerol + NADP+ <=> cis-Citral + NADPH + H+ (R08083, EC 1.1.1.183). Catalysed by alcohol/geraniol dehydrogenase (NADP+): adhC2.
3-Fluorocatechol <=> 2-Fluoro-cis,cis-muconate. 3-Fluorocatechol + Oxygen <=> 2-Fluoro-cis,cis-muconate (R08114, EC 1.13.11.1). Catalysed by catechol 1,2-dioxygenase: catA.
5-Fluoromuconolactone <=> 2-Maleylacetate. 5-Fluoromuconolactone + H2O <=> 2-Maleylacetate + Hydrofluoric acid (R08120, EC 3.1.1.45). Catalysed by carboxymethylenebutenolidase: clcD_1, clcD_2.
4-Fluorocatechol <=> 3-Fluoro-cis,cis-muconate. 4-Fluorocatechol + Oxygen <=> 3-Fluoro-cis,cis-muconate (R08115, EC 1.13.11.1). Catalysed by catechol 1,2-dioxygenase: catA.
3-Fluoro-cis,cis-muconate <=> 4-Fluoromuconolactone (R08116, EC 5.5.1.1). Catalysed by muconate cycloisomerase: catB.
4-Fluoromuconolactone <=> 2-Maleylacetate. 4-Fluoromuconolactone + H2O <=> 2-Maleylacetate + Hydrofluoric acid (R08121, EC 3.1.1.45). Catalysed by carboxymethylenebutenolidase: clcD_1, clcD_2.
Tetrachlorocatechol <=> Tetrachloro-cis,cis-muconate. Tetrachlorocatechol + Oxygen <=> Tetrachloro-cis,cis-muconate (R09134, EC 1.13.11.1). Catalysed by catechol 1,2-dioxygenase: catA.
2,3,5-Trichlorodienelactone <=> 2,3,5-Trichloromaleylacetate. 2,3,5-Trichlorodienelactone + H2O <=> 2,3,5-Trichloromaleylacetate (R09136, EC 3.1.1.45). Catalysed by carboxymethylenebutenolidase: clcD_1, clcD_2.
3-Chloro-2-methyldienelactone <=> 3-Chloro-2-methylmaleylacetate. 3-Chloro-2-methyldienelactone + H2O <=> 3-Chloro-2-methylmaleylacetate (R09220, EC 3.1.1.45). Catalysed by carboxymethylenebutenolidase: clcD_1, clcD_2.
2-Chloro-5-methyl-cis-dienelactone <=> 2-Chloro-5-methylmaleylacetate. 2-Chloro-5-methyl-cis-dienelactone + H2O <=> 2-Chloro-5-methylmaleylacetate (R09222, EC 3.1.1.45). Catalysed by carboxymethylenebutenolidase: clcD_1, clcD_2.
1D-chiro-Inositol <=> 1-Keto-D-chiro-inositol. 1D-chiro-Inositol + NAD+ <=> 1-Keto-D-chiro-inositol + NADH + H+ (R09951, EC 1.1.1.369). Catalysed by myo-inositol 2-dehydrogenase / D-chiro-inositol 1-dehydrogenase: iolG.
1-Keto-D-chiro-inositol <=> 2,4,6/3,5-Pentahydroxycyclohexanone (R09952, EC 5.3.99.11). Catalysed by 2-keto-myo-inositol isomerase: iolI (electrica_04540).
Methanesulfonic acid <=> Sulfite. Methanesulfonic acid + Reduced FMN + Oxygen <=> FMN + Sulfite + H2O + Formaldehyde (R10206, EC 1.14.14.34, 1.14.14.5). Catalysed by FMN reductase: ssuE (electrica_03347); alkanesulfonate monooxygenase: msuD (electrica_00909), ssuD (electrica_03349).
2-Amino-2-deoxy-D-gluconate <=> D-Glucosaminate-6-phosphate. 2-Amino-2-deoxy-D-gluconate + Protein N(pi)-phospho-L-histidine <=> D-Glucosaminate-6-phosphate + Protein histidine (R10407, EC 2.7.1.203). Catalysed by D-glucosaminate PTS system EIIA component: electrica_04414; D-glucosaminate PTS system EIIB component: levE (electrica_04415); D-glucosaminate PTS system EIIC component: agaC_2 (electrica_04416); D-glucosaminate PTS system EIID component: manZ_3 (electrica_04417).
D-Glucosaminate-6-phosphate <=> 2-Dehydro-3-deoxy-6-phospho-D-gluconate. D-Glucosaminate-6-phosphate <=> 2-Dehydro-3-deoxy-6-phospho-D-gluconate + Ammonia (R10408, EC 4.3.1.29). Catalysed by D-glucosaminate-6-phosphate ammonia-lyase: selA_2 (electrica_04418).
Oxamate <=> Ammonia + Oxalate. Oxamate + H2O <=> Oxalate + Ammonia (R11617, EC 3.5.1.126). Catalysed by oxamate amidohydrolase: ywrD (electrica_03267).
3,24-Dioxocholest-4-en-26-oyl-CoA <=> 3-Oxochol-4-en-24-oyl-CoA. 3,24-Dioxocholest-4-en-26-oyl-CoA + CoA <=> 3-Oxochol-4-en-24-oyl-CoA + Propanoyl-CoA (R13467, EC 2.3.1.16). Catalysed by acetyl-CoA acyltransferase: fadI, fadA.
3,22-Dioxochol-4-en-24-oyl-CoA <=> 3-Oxopregnene-20-carboxyl-CoA. 3,22-Dioxochol-4-en-24-oyl-CoA + CoA <=> 3-Oxopregnene-20-carboxyl-CoA + Acetyl-CoA (R13471, EC 2.3.1.16). Catalysed by acetyl-CoA acyltransferase: fadI, fadA.
3-[(3aS,4S,5R,7aS)-5-Hydroxy-7a-methyl-1-oxooctahydro-1H-inden-4-yl]-3-oxopropanoyl-CoA <=> (3aS,4S,5R,7aS)-5-Hydroxy-7a-methyl-1-oxooctahydro-1H-indene-4-carboxyl-CoA + Acetyl-CoA. 3-[(3aS,4S,5R,7aS)-5-Hydroxy-7a-methyl-1-oxooctahydro-1H-inden-4-yl]-3-oxopropanoyl-CoA + CoA <=> (3aS,4S,5R,7aS)-5-Hydroxy-7a-methyl-1-oxooctahydro-1H-indene-4-carboxyl-CoA + Acetyl-CoA (R13479, EC 2.3.1.16). Catalysed by acetyl-CoA acyltransferase: fadI, fadA.
9-Carboxy-6-methyl-3,7-dioxononanoyl-CoA <=> 7-Carboxy-4-methyl-5-oxoheptanoyl-CoA. 9-Carboxy-6-methyl-3,7-dioxononanoyl-CoA + CoA <=> 7-Carboxy-4-methyl-5-oxoheptanoyl-CoA + Acetyl-CoA (R13483, EC 2.3.1.16). Catalysed by acetyl-CoA acyltransferase: fadI, fadA.
Guanidine <=> Carboxyguanidine. ATP + Guanidine + HCO3- <=> ADP + Orthophosphate + Carboxyguanidine (R13626, EC 6.3.4.26). Catalysed by urea/guanidine carboxylase: accA1 (electrica_02561).

## Other genes on the map
fdx (electrica_01255): 2Fe-2S ferredoxin [K04755]
electrica_04643: Hydroxycinnamoyl-CoA hydratase-lyase [K18383; EC 4.1.2.61]
electrica_00861: Cupin domain protein [K26933; EC 4.2.99.25]

## Modules complete in this genome
Pentose phosphate pathway (Pentose phosphate cycle) (M00004)
Pentose phosphate pathway, oxidative phase, glucose-6P => ribulose-5P (M00006)
Pentose phosphate pathway, non-oxidative phase, fructose-6P => ribose-5P (M00007)
Entner-Doudoroff pathway, glucose-6P => glyceraldehyde-3P + pyruvate (M00008)
Assimilatory sulfate reduction, sulfate => H2S (M00176)
Homoprotocatechuate degradation, homoprotocatechuate => 2-oxohept-3-enedioate (M00533)
Trans-cinnamate degradation, trans-cinnamate => acetyl-CoA (M00545)
Ascorbate degradation, ascorbate => D-xylulose-5P (M00550)
Assimilatory nitrate reduction, nitrate => ammonia (M00531)
Dissimilatory nitrate reduction, nitrate => ammonia (M00530)
Catechol ortho-cleavage, catechol => 3-oxoadipate (M00568)
Galacturonate degradation, bacteria, galacturonate => pyruvate + glyceraldehyde-3P (M00631)
Phosphate acetyltransferase-acetate kinase pathway, acetyl-CoA => acetate (M00579)
CAM (Crassulacean acid metabolism), dark (M00168)
Nitrogen fixation, nitrogen => ammonia (M00175)
Phenylacetate degradation, phenylaxetate => acetyl-CoA/succinyl-CoA (M00878)
